One subsystem of KB1 (AGStecher/OMM12-Resource), a genome-scale metabolic model of Enterococcus faecalis: 33 reactions and 1 gene.

1. Butanoate:CoA ligase (AMP-forming), EC 6.2.1.2, 6.2.1.3
   ATP + CoA + Butyrate -> PPi + H+ + AMP + Butyryl-CoA  (cytosol)
   Genes: QQR13478_1

2. Palmitate:CoA ligase (AMP-forming), EC 6.2.1.2, 6.2.1.3
   ATP + CoA + Palmitate -> PPi + H+ + AMP + Palmitoyl-CoA  (cytosol)
   Genes: QQR13478_1

3. FACOAL140(ISO), EC 6.2.1.2, 6.2.1.3
   ATP + CoA + fa1 -> PPi + AMP + fa1coa  (cytosol)
   Genes: QQR13478_1

4. FACOAL150(anteiso), EC 6.2.1.2, 6.2.1.3
   ATP + CoA + fa4 -> PPi + AMP + fa4coa  (cytosol)
   Genes: QQR13478_1

5. FACOAL150(ISO), EC 6.2.1.2, 6.2.1.3
   ATP + CoA + fa3 -> PPi + AMP + fa3coa  (cytosol)
   Genes: QQR13478_1

6. FACOAL160(ISO), EC 6.2.1.2, 6.2.1.3
   ATP + CoA + fa6 -> PPi + AMP + fa6coa  (cytosol)
   Genes: QQR13478_1

7. FACOAL170(anteiso), EC 6.2.1.2, 6.2.1.3
   ATP + CoA + fa12 -> PPi + AMP + fa12coa  (cytosol)
   Genes: QQR13478_1

8. FACOAL170(ISO), EC 6.2.1.2, 6.2.1.3
   ATP + CoA + fa11 -> PPi + AMP + fa11coa  (cytosol)
   Genes: QQR13478_1

9. acyl-coenzyme A ligase, EC 6.2.1.2, 6.2.1.3
   ATP + CoA + Myristic acid -> PPi + H+ + AMP + Myristoyl-CoA  (cytosol)
   Genes: QQR13478_1

10. fatty-acid-CoA ligase (decanoate transport via vectoral Co-A coupling), EC 6.2.1.2, 6.2.1.3
   ATP [cytosol] + CoA [cytosol] + H+ [extracellular space] + Decanoate [extracellular space] -> PPi [cytosol] + 2 H+ [cytosol] + AMP [cytosol] + Decanoyl-CoA [cytosol]
   Genes: QQR13478_1

11. fatty-acid-CoA ligase (dodecanoate transport via vectoral Co-A coupling), EC 6.2.1.2, 6.2.1.3
   ATP [cytosol] + CoA [cytosol] + H+ [extracellular space] + ddca [extracellular space] -> PPi [cytosol] + 2 H+ [cytosol] + AMP [cytosol] + Lauroyl-CoA [cytosol]
   Genes: QQR13478_1

12. fatty-acid-CoA ligase (tetradecanoate transport via vectoral Co-A coupling), EC 6.2.1.2, 6.2.1.3
   ATP [cytosol] + CoA [cytosol] + H+ [extracellular space] + Myristic acid [extracellular space] -> PPi [cytosol] + 2 H+ [cytosol] + AMP [cytosol] + Myristoyl-CoA [cytosol]
   Genes: QQR13478_1

13. fatty-acid-CoA ligase (tetradecenoate transport via vectoral Co-A coupling), EC 6.2.1.2, 6.2.1.3
   ATP [cytosol] + CoA [cytosol] + H+ [extracellular space] + tetradecenoate [extracellular space] -> PPi [cytosol] + H+ [cytosol] + AMP [cytosol] + Tetradecenoyl-CoA [cytosol]
   Genes: QQR13478_1

14. fatty-acid-CoA ligase (hexadecanoate transport via vectoral Co-A coupling), EC 6.2.1.2, 6.2.1.3
   ATP [cytosol] + CoA [cytosol] + H+ [extracellular space] + Palmitate [extracellular space] -> PPi [cytosol] + 2 H+ [cytosol] + AMP [cytosol] + Palmitoyl-CoA [cytosol]
   Genes: QQR13478_1

15. fatty-acid-CoA ligase (hexadecenoate transport via vectoral Co-A coupling), EC 6.2.1.2, 6.2.1.3
   ATP [cytosol] + CoA [cytosol] + H+ [extracellular space] + hexadecenoate [extracellular space] -> PPi [cytosol] + H+ [cytosol] + AMP [cytosol] + Hexadecenoyl-CoA [cytosol]
   Genes: QQR13478_1

16. fatty-acid-CoA ligase (octadecanoate transport via vectoral Co-A coupling), EC 6.2.1.2, 6.2.1.3
   ATP [cytosol] + CoA [cytosol] + H+ [extracellular space] + ocdca [extracellular space] -> PPi [cytosol] + 2 H+ [cytosol] + AMP [cytosol] + strcoa [cytosol]
   Genes: QQR13478_1

17. fatty-acid-CoA ligase (octadecenoate transport via vectoral Co-A coupling), EC 6.2.1.2, 6.2.1.3
   ATP [cytosol] + CoA [cytosol] + H+ [extracellular space] + octadecenoate [extracellular space] -> PPi [cytosol] + H+ [cytosol] + AMP [cytosol] + Octadecenoyl-CoA [cytosol]
   Genes: QQR13478_1

18. fatty-acid-CoA ligase (hexanoate transport via vectoral Co-A coupling), EC 6.2.1.2, 6.2.1.3
   ATP [cytosol] + CoA [cytosol] + H+ [extracellular space] + Hexanoate [extracellular space] -> PPi [cytosol] + 2 H+ [cytosol] + AMP [cytosol] + Hexanoyl-CoA [cytosol]
   Genes: QQR13478_1

19. fatty-acid-CoA ligase (octanoate transport via vectoral Co-A coupling), EC 6.2.1.2, 6.2.1.3
   ATP [cytosol] + CoA [cytosol] + H+ [extracellular space] + octanoate [extracellular space] -> PPi [cytosol] + 2 H+ [cytosol] + AMP [cytosol] + Octanoyl-CoA [cytosol]
   Genes: QQR13478_1

20. octanoyl-CoA ligase, EC 6.2.1.2, 6.2.1.3
   ATP + CoA + octanoate -> PPi + H+ + AMP + Octanoyl-CoA  (cytosol)
   Genes: QQR13478_1

21. fatty-acid--CoA ligase (octadecynoate), EC 6.2.1.2, 6.2.1.3
   ATP + CoA + octadecynoate -> PPi + AMP + Octadecynoyl-CoA  (cytosol)
   Genes: QQR13478_1

22. acyl-coenzyme A ligase, EC 6.2.1.2, 6.2.1.3
   ATP + CoA + ocdca -> PPi + H+ + AMP + strcoa  (cytosol)
   Genes: QQR13478_1

23. acyl-coenzyme A ligase, EC 6.2.1.2, 6.2.1.3
   ATP + CoA + ddca -> PPi + H+ + AMP + Lauroyl-CoA  (cytosol)
   Genes: QQR13478_1

24. fatty-acid--CoA ligase (decanoate), peroxisomal, EC 6.2.1.2, 6.2.1.3
   ATP + CoA + Decanoate -> PPi + H+ + AMP + Decanoyl-CoA  (cytosol)
   Genes: QQR13478_1

25. fatty-acid--CoA ligase (Iso-C16:1), EC 6.2.1.2, 6.2.1.3
   ATP + CoA + Fatty acid (Iso-C16:1) <-> PPi + H+ + AMP + Iso-C16:1 CoA  (cytosol)
   Genes: QQR13478_1

26. fatty-acid--CoA ligase (anteiso-C17:1), EC 6.2.1.2, 6.2.1.3
   ATP + CoA + Fatty acid (Anteiso-C17:1) <-> PPi + H+ + AMP + Anteiso-C17:1 CoA  (cytosol)
   Genes: QQR13478_1

27. fatty-acid--CoA ligase (Iso-C17:1), EC 6.2.1.2, 6.2.1.3
   ATP + CoA + Fatty acid (Iso-C17:1) <-> PPi + H+ + AMP + Iso-C17:1 CoA  (cytosol)
   Genes: QQR13478_1

28. fatty-acid--CoA ligase (Iso-C14:0), EC 6.2.1.2, 6.2.1.3
   ATP + CoA + fa1 -> PPi + AMP + Iso-C14:0 CoA  (cytosol)
   Genes: QQR13478_1

29. fatty-acid--CoA ligase (anteiso-C15:0), EC 6.2.1.2, 6.2.1.3
   ATP + CoA + fa4 -> PPi + AMP + Anteiso-C15:0 CoA  (cytosol)
   Genes: QQR13478_1

30. fatty-acid--CoA ligase (Iso-C15:0), EC 6.2.1.2, 6.2.1.3
   ATP + CoA + fa3 -> PPi + AMP + Iso-C15:0 CoA  (cytosol)
   Genes: QQR13478_1

31. fatty-acid--CoA ligase (Iso-C16:0), EC 6.2.1.2, 6.2.1.3
   ATP + CoA + fa6 -> PPi + AMP + Iso-C16:0 CoA  (cytosol)
   Genes: QQR13478_1

32. fatty-acid--CoA ligase (Iso-C17:0), EC 6.2.1.2, 6.2.1.3
   ATP + CoA + fa11 -> PPi + AMP + Iso-C17:0 CoA  (cytosol)
   Genes: QQR13478_1

33. acyl coa transferase (c18:1(c9)), EC 6.2.1.2, 6.2.1.3
   ATP + CoA + Oleate -> PPi + H+ + AMP + cis-octadec-9-enoyl-coa  (cytosol)
   Genes: QQR13478_1

Subsystem: icosapentaenoate biosynthesis III (8-desaturase, mammals)